Nucleotide Salvage Pathway in an organism or community that the file does not name
Subsystem of E. coli iJR904 (bioasp/meneco-pp), a genome-scale metabolic model of an organism or community that the file does not name. It holds 56 reactions.
The model file names no subsystems; reactions are grouped by the subsystem or pathway that their identifiers have in BiGG, VMH, KEGG or MetaCyc, so a group may be only a fragment of its pathway.

- AMP C10H12N5O7P + ATP C10H12N5O13P3 <-> 2 ADP C10H12N5O10P2 in the cytosol. Adenylate kinase (EC 2.7.4.3), no gene assigned.
- AMP C10H12N5O7P + GTP C10H12N5O14P3 <-> ADP C10H12N5O10P2 + GDP C10H12N5O11P2 in the cytosol. Adentylate kinase (GTP) (EC 2.7.4.10, 2.7.4.4), no gene assigned.
- P1,P5-Bis(5'-adenosyl) pentaphosphate + H2O -> ATP C10H12N5O13P3 + ADP C10H12N5O10P2 + 2 H+ in the cytosol. Ap5A hydrolase (EC 3.6.1.61), no gene assigned.
- Cytosine + H2O + H+ -> Ammonium + Uracil in the cytosol. Cytosine deaminase (EC 3.5.4.1), no gene assigned.
- Deoxyuridine + Phosphate <-> Uracil + 2-Deoxy-D-ribose 1-phosphate in the cytosol. Deoxyuridine phosphorylase (EC 2.4.2.1, 2.4.2.2, 2.4.2.3), no gene assigned.
- dad-2 + Phosphate <-> Adenine + 2-Deoxy-D-ribose 1-phosphate in the cytosol. Purine-nucleoside phosphorylase (Deoxyadenosine) (EC 2.4.2.1), no gene assigned.
- Deoxyguanosine + Phosphate <-> Guanine + 2-Deoxy-D-ribose 1-phosphate in the cytosol. Purine-nucleoside phosphorylase (Deoxyguanosine) (EC 2.4.2.1, 2.4.2.4), no gene assigned.
- Phosphate + Thymidine C10H14N2O5 <-> Thymine C5H6N2O2 + 2-Deoxy-D-ribose 1-phosphate in the cytosol. Thymidine phosphorylase (EC 2.4.2.2, 2.4.2.4), no gene assigned.
- Guanine + H2O + H+ -> Xanthine + Ammonium in the cytosol. Guanine deaminase (EC 3.5.4.3), no gene assigned.
- Phosphate + Xanthosine <-> Alpha-D-Ribose 1-phosphate + Xanthine in the cytosol. Purine-nucleoside phosphorylase (Xanthosine) (EC 2.4.2.-, 2.4.2.1), no gene assigned.
- Adenosine + Phosphate <-> Alpha-D-Ribose 1-phosphate + Adenine in the cytosol. Purine-nucleoside phosphorylase (Adenosine) (EC 2.4.2.1), no gene assigned.
- Adenine + H2O + H+ -> Hypoxanthine + Ammonium in the cytosol. Adenine deaminase (EC 3.5.4.2), no gene assigned.
- Hypoxanthine + 5-Phospho-alpha-D-ribose 1-diphosphate -> IMP C10H11N4O8P + Diphosphate in the cytosol. Hypoxanthine phosphoribosyltransferase (Hypoxanthine) (EC 2.4.2.8), no gene assigned.
- H2O + IMP C10H11N4O8P -> Inosine + Phosphate in the cytosol. 5'-nucleotidase (IMP) (EC 3.1.3.5, 3.1.3.99), no gene assigned.
- 5-Phospho-alpha-D-ribose 1-diphosphate + Xanthine -> Diphosphate + Xanthosine 5'-phosphate in the cytosol. Xanthine phosphoribosyltransferase (EC 2.4.2.22, 2.4.2.8), no gene assigned.
- H2O + Xanthosine 5'-phosphate -> Xanthosine + Phosphate in the cytosol. 5'-nucleotidase (XMP) (EC 3.1.3.5), no gene assigned.
- Guanine + 5-Phospho-alpha-D-ribose 1-diphosphate -> GMP C10H12N5O8P + Diphosphate in the cytosol. Guanine phosphoribosyltransferase (EC 2.4.2.22, 2.4.2.7, 2.4.2.8), no gene assigned.
- ATP C10H12N5O13P3 + GMP C10H12N5O8P <-> ADP C10H12N5O10P2 + GDP C10H12N5O11P2 in the cytosol. Guanylate kinase (GMP:ATP) (EC 2.7.4.8), no gene assigned.
- GMP C10H12N5O8P + H2O -> Guanosine + Phosphate in the cytosol. 5'-nucleotidase (GMP) (EC 3.1.3.5), no gene assigned.
- ATP C10H12N5O13P3 + Guanosine -> ADP C10H12N5O10P2 + H+ + GMP C10H12N5O8P in the cytosol. Guanosine kinase (EC 2.7.1.73), no gene assigned.
- 5-Phospho-alpha-D-ribose 1-diphosphate + Uracil -> UMP C9H11N2O9P + Diphosphate in the cytosol. Uracil phosphoribosyltransferase (EC 2.4.2.9), no gene assigned.
- H2O + UMP C9H11N2O9P -> Uridine + Phosphate in the cytosol. 5'-nucleotidase (UMP) (EC 3.1.3.5), no gene assigned.
- GTP C10H12N5O14P3 + Uridine -> H+ + UMP C9H11N2O9P + GDP C10H12N5O11P2 in the cytosol. Uridine kinase (GTP:Uridine) (EC 2.7.1.48), no gene assigned.
- ATP C10H12N5O13P3 + DAMP C10H12N5O6P <-> ADP C10H12N5O10P2 + DADP C10H12N5O9P2 in the cytosol. Deoxyadenylate kinase (EC 2.7.4.11, 2.7.4.13, 2.7.4.3), no gene assigned.
- ATP C10H12N5O13P3 + DADP C10H12N5O9P2 <-> ADP C10H12N5O10P2 + DATP C10H12N5O12P3 in the cytosol. Nucleoside-diphosphate kinase (ATP:dADP) (EC 2.7.4.6), no gene assigned.
- DCTP C9H12N3O13P3 + H2O + H+ -> Ammonium + DUTP C9H11N2O14P3 in the cytosol. DCTP deaminase (EC 3.5.4.13), no gene assigned.
- DUTP C9H11N2O14P3 + H2O -> DUMP C9H11N2O8P + H+ + Diphosphate in the cytosol. DUTP diphosphatase (EC 3.6.1.-, 3.6.1.23, 3.6.1.9), no gene assigned.
- ATP C10H12N5O13P3 + DUMP C9H11N2O8P <-> ADP C10H12N5O10P2 + DUDP C9H11N2O11P2 in the cytosol. Uridylate kinase (dUMP) (EC 2.7.4.13, 2.7.4.4, 2.7.4.9), no gene assigned.
- ATP C10H12N5O13P3 + DUDP C9H11N2O11P2 <-> ADP C10H12N5O10P2 + DUTP C9H11N2O14P3 in the cytosol. Nucleoside-diphosphate kinase (ATP:dUDP) (EC 2.7.4.6), no gene assigned.
- P1,P4-Bis(5'-guanosyl) tetraphosphate + H2O -> 2 H+ + 2 GDP C10H12N5O11P2 in the cytosol. Gp4G hydrolase, no gene assigned.
- ATP C10H12N5O13P3 + GDP C10H12N5O11P2 <-> ADP C10H12N5O10P2 + GTP C10H12N5O14P3 in the cytosol. Nucleoside-diphosphate kinase (ATP:GDP) (EC 2.7.4.6), no gene assigned.
- ATP C10H12N5O13P3 + UDP C9H11N2O12P2 <-> ADP C10H12N5O10P2 + UTP C9H11N2O15P3 in the cytosol. Nucleoside-diphosphate kinase (ATP:UDP) (EC 2.7.4.6), no gene assigned.
- H2O + UTP C9H11N2O15P3 -> H+ + UMP C9H11N2O9P + Diphosphate in the cytosol. Nucleoside triphosphate pyrophosphorylase (utp) (EC 3.6.1.8, 3.6.1.9), no gene assigned.
- Reduced thioredoxin + UTP C9H11N2O15P3 -> H2O + Oxidized thioredoxin + DUTP C9H11N2O14P3 in the cytosol. Ribonucleoside triphosphate reductase  UTP (EC 1.17.4.2), no gene assigned.
- DAMP C10H12N5O6P + H2O -> Phosphate + dad-2 in the cytosol. 5'-nucleotidase (dAMP) (EC 3.1.3.5, 3.1.3.89), no gene assigned.
- dad-2 + H2O + H+ -> Deoxyinosine + Ammonium in the cytosol. Deoxyadenosine deaminase (EC 3.5.4.4), no gene assigned.
- AMP C10H12N5O7P + H2O -> Adenosine + Phosphate in the cytosol. 5'-nucleotidase (AMP) (EC 3.1.3.5), no gene assigned.
- Adenosine + H2O + H+ -> Inosine + Ammonium in the cytosol. Adenosine deaminase (EC 3.5.4.4), no gene assigned.
- Adenosine + ATP C10H12N5O13P3 -> ADP C10H12N5O10P2 + H+ + AMP C10H12N5O7P in the cytosol. Adenosine kinase (EC 2.7.1.20, 2.7.1.74), no gene assigned.
- GTP C10H12N5O14P3 + H2O -> H+ + GMP C10H12N5O8P + Diphosphate in the cytosol. Nucleoside triphosphate pyrophosphorylase (gtp) (EC 3.6.1.-, 3.6.1.8, 3.6.1.9), no gene assigned.
- DCTP C9H12N3O13P3 + H2O -> H+ + Diphosphate + DCMP C9H12N3O7P in the cytosol. Nucleoside triphosphate pyrophosphorylase (dctp) (EC 3.6.1.12, 3.6.1.65, 3.6.1.9), no gene assigned.
- ATP C10H12N5O13P3 + DCMP C9H12N3O7P <-> ADP C10H12N5O10P2 + DCDP C9H12N3O10P2 in the cytosol. Cytidylate kinase (dCMP) (EC 2.7.4.13, 2.7.4.14, 2.7.4.25), no gene assigned.
- DCMP C9H12N3O7P + H2O -> Deoxycytidine + Phosphate in the cytosol. 5'-nucleotidase (dCMP) (EC 3.1.3.5, 3.1.3.89), no gene assigned.
- Deoxycytidine + H2O + H+ -> Ammonium + Deoxyuridine in the cytosol. Deoxycytidine deaminase (EC 3.5.4.5), no gene assigned.
- ATP C10H12N5O13P3 + Deoxyuridine -> DUMP C9H11N2O8P + ADP C10H12N5O10P2 + H+ in the cytosol. Deoxyuridine kinase (ATP:Deoxyuridine) (EC 2.7.1.145, 2.7.1.21), no gene assigned.
- ATP C10H12N5O13P3 + H2O -> H+ + Diphosphate + AMP C10H12N5O7P in the cytosol. Nucleoside triphosphate pyrophosphorylase (atp) (EC 3.6.1.8, 3.6.1.9), no gene assigned.
- DTTP C10H13N2O14P3 + H2O -> H+ + DTMP C10H13N2O8P + Diphosphate in the cytosol. Nucleoside triphosphate pyrophosphorylase (dttp) (EC 3.6.1.19, 3.6.1.9), no gene assigned.
- DTMP C10H13N2O8P + H2O -> Thymidine C10H14N2O5 + Phosphate in the cytosol. 5'-nucleotidase (dTMP) (EC 3.1.3.35, 3.1.3.5, 3.1.3.89), no gene assigned.
- GTP C10H12N5O14P3 + H2O -> Guanosine + Inorganic triphosphate in the cytosol. Nucleoside triphosphate tripolyhydrolase, no gene assigned.
- GDP C10H12N5O11P2 + Reduced thioredoxin -> H2O + DGDP C10H12N5O10P2 + Oxidized thioredoxin in the cytosol. Ribonucleoside-diphosphate reductase (GDP) (EC 1.17.4.1), no gene assigned.
- ATP C10H12N5O13P3 + DGMP C10H12N5O7P <-> ADP C10H12N5O10P2 + DGDP C10H12N5O10P2 in the cytosol. Deoxyguanylate kinase (dGMP:ATP) (EC 2.7.4.12, 2.7.4.13, 2.7.4.8), no gene assigned.
- ATP C10H12N5O13P3 + DGDP C10H12N5O10P2 <-> ADP C10H12N5O10P2 + DGTP C10H12N5O13P3 in the cytosol. Nucleoside-diphosphate kinase (ATP:dGDP) (EC 2.7.4.6), no gene assigned.
- DGTP C10H12N5O13P3 + H2O -> DGMP C10H12N5O7P + H+ + Diphosphate in the cytosol. Nucleoside triphosphate pyrophosphorylase (dgtp) (EC 3.6.1.-, 3.6.1.19, 3.6.1.9), no gene assigned.
- DGMP C10H12N5O7P + H2O -> Deoxyguanosine + Phosphate in the cytosol. 5'-nucleotidase (dGMP) (EC 3.1.3.5, 3.1.3.89), no gene assigned.
- CDP C9H12N3O11P2 + Reduced thioredoxin -> DCDP C9H12N3O10P2 + H2O + Oxidized thioredoxin in the cytosol. Ribonucleoside-diphosphate reductase (CDP) (EC 1.17.4.1), no gene assigned.
- GTP C10H12N5O14P3 + Reduced thioredoxin -> H2O + Oxidized thioredoxin + DGTP C10H12N5O13P3 in the cytosol. Ribonucleoside triphosphate reductase  GTP (EC 1.17.4.2), no gene assigned.